Organism: Escherichia coli K-12 MG1655
Source: ECMDB

Reactions of these enzymes among the pathway's metabolites:
1. Dihydroxyacetone phosphate + Hydrogen Ion + NADPH => NADP + Glycerol 3-phosphate; enzyme: Glycerol-3-phosphate dehydrogenase [NAD(P)+] (gpsA)
2. DG(19:1(9Z)/18:1(9Z)/0:0) + Hydrogen Ion + Cytidine triphosphate => Pyrophosphate + CDP-DG(19:1(9Z)/18:1(9Z)); enzyme: Phosphatidate cytidylyltransferase (cdsA)
3. CDP-DG(19:1(9Z)/18:1(9Z)) + Glycerol 3-phosphate => Hydrogen Ion + Cytidine monophosphate + PGP(18:1(9Z)/18:1(9Z)); enzyme: CDP-diacylglycerol--glycerol-3-phosphate 3-phosphatidyltransferase (pgsA)
4. CDP-DG(19:1(9Z)/18:1(9Z)) + Glycerol 3-phosphate => PGP(14:0/14:0) + Cytidine monophosphate + Hydrogen Ion; enzyme: CDP-diacylglycerol--glycerol-3-phosphate 3-phosphatidyltransferase (pgsA)
5. PGP(14:0/14:0) + Water => Phosphate + PG(14:0(3-OH)/15:0); enzyme: Phosphatidylglycerophosphatase A (pgpA), Phosphatidylglycerophosphatase B (pgpB)
6. 2 PGP(14:0(3-OH)/15:0) + Water => 2 PG(14:0(3-OH)/15:0) + Phosphate; enzyme: Phosphatidylglycerophosphatase A (pgpA), Phosphatidylglycerophosphatase B (pgpB)
7. PS(18:1(9Z)/18:1(9Z)) + Hydrogen Ion => PE(18:1(9Z)/18:1(9Z)) + Carbon dioxide; enzyme: Phosphatidylserine decarboxylase proenzyme (psd)

Proteins:
1-acyl-sn-glycerol-3-phosphate acyltransferase (plsC, b3018, P26647); Acyl carrier protein (acpP, b1094, P0A6A8); CDP-diacylglycerol--glycerol-3-phosphate 3-phosphatidyltransferase (pgsA, b1912, P0ABF8); CDP-diacylglycerol--serine O-phosphatidyltransferase (pssA, b2585, P23830); Cardiolipin synthase C (clsC, b1046, P75919); Glycerol-3-phosphate acyltransferase (plsB, b4041, P0A7A7); Glycerol-3-phosphate dehydrogenase [NAD(P)+] (gpsA, b3608, P0A6S7); Phosphatidate cytidylyltransferase (cdsA, b0175, P0ABG1); Phosphatidylglycerophosphatase A (pgpA, b0418, P18200); Phosphatidylglycerophosphatase B (pgpB, b1278, P0A924); Phosphatidylserine decarboxylase proenzyme (psd, b4160, P0A8K1)

Metabolites:
CDP-DG(19:1(9Z)/18:1(9Z)); CL(15:0cyclo/14:0/18:1(9Z)/18:1(9Z)); Carbon dioxide; Coenzyme A; Cytidine monophosphate; Cytidine triphosphate; DG(19:1(9Z)/18:1(9Z)/0:0); Dihydroxyacetone phosphate; Ethanolamine; Glycerol 3-phosphate; Hydrogen ion; L-Serine; LPA(18:1(9Z)/0:0); NADP; NADPH; Octadecenoyl-CoA (N-C18:1CoA); PE(18:1(9Z)/18:1(9Z)); PG(14:0(3-OH)/15:0); PG(14:0/15:0cyclo); PG(15:0cyclo/14:0(3-OH)); PG(15:0cyclo/14:0); PGP(14:0(3-OH)/15:0); PGP(14:0/14:0); PGP(14:0/15:0cyclo); PGP(15:0cyclo/14:0); PGP(18:1(9Z)/18:1(9Z)); PS(18:1(9Z)/18:1(9Z)); PS(19:iso/18:1(9Z)); Phosphate; Pyrophosphate; Stearoyl-CoA; Water

Pathway: phospholipid biosynthesis CL(15:0cyclo/14:0/18:1(9Z)/18:1(9Z)) (PW001057)